A KEGG organism pathway
Organism: Cobetia sp. cqz5-12 (Prokaryotes > Bacteria > other Gammaproteobacteria > Cobetia)
Genes are placed on KEGG's reference pathway by orthology. The organism may not use every step.
Only part of this genome's gene assignments is listed here.

## Reaction sequence 1 (genes listed for only part of it)
Step 1: Acetyl-CoA + Oxaloacetate <=> Citrate. Citrate + CoA <=> Acetyl-CoA + H2O + Oxaloacetate (R00351, EC 2.3.3.1, 2.3.3.5). Catalysed by citrate synthase: gltA (F8A90_02505); 2-methylcitrate synthase: prpC (F8A90_02810).
Step 2: Citrate <=> cis-Aconitate. Citrate <=> cis-Aconitate + H2O (R01325, EC 4.2.1.3). Catalysed by aconitate hydratase 2 / 2-methylisocitrate dehydratase: acnB (F8A90_12545); aconitate hydratase A / 2-methylisocitrate dehydratase: acnA (F8A90_15795).
Step 3: cis-Aconitate <=> Isocitrate. Isocitrate <=> cis-Aconitate + H2O (R01900, EC 4.2.1.3). Catalysed by aconitate hydratase 2 / 2-methylisocitrate dehydratase: acnB; aconitate hydratase A / 2-methylisocitrate dehydratase: acnA.
Step 4: Isocitrate => Glyoxylate. Isocitrate <=> Succinate + Glyoxylate (R00479, EC 4.1.3.1). Catalysed by isocitrate/methylisocitrate lyase: aceA (F8A90_13795).
Step 5: Acetyl-CoA + Glyoxylate <=> (S)-Malate. (S)-Malate + CoA <=> Acetyl-CoA + H2O + Glyoxylate (R00472, EC 2.3.3.9). Catalysed by malate synthase: F8A90_00380.
Step 6: (S)-Malate <=> Oxaloacetate. Reaction R00342.

## Further reactions
  Acetyl-CoA => Acetoacetyl-CoA. 2 Acetyl-CoA <=> CoA + Acetoacetyl-CoA (R00238, EC 2.3.1.9). Catalysed by acetyl-CoA C-acetyltransferase: F8A90_00775, F8A90_02740.
  Acetoacetyl-CoA => (R)-3-Hydroxybutanoyl-CoA. (R)-3-Hydroxybutanoyl-CoA + NADP+ <=> Acetoacetyl-CoA + NADPH + H+ (R01977, EC 1.1.1.36). Catalysed by acetoacetyl-CoA reductase: phbB (F8A90_16125).
  2-Phosphoglycolate => Glycolate. 2-Phosphoglycolate + H2O <=> Glycolate + Orthophosphate (R01334, EC 3.1.3.18). Catalysed by phosphoglycolate phosphatase: F8A90_03065, F8A90_04405, F8A90_07245.
  Glycolate + Oxygen <=> Glyoxylate + Hydrogen peroxide (R00475, EC 1.1.3.15). Catalysed by glycolate dehydrogenase FAD-linked subunit: glcD (F8A90_05985); glycolate dehydrogenase FAD-binding subunit: glcE (F8A90_05980); glycolate dehydrogenase iron-sulfur subunit: glcF (F8A90_05975).
  Hydrogen peroxide => Oxygen. 2 Hydrogen peroxide <=> Oxygen + 2 H2O (R00009, EC 1.11.1.6). Catalysed by catalase: katE (F8A90_02645), F8A90_02650, F8A90_10815.
  Glycine => L-Serine. 5,10-Methylenetetrahydrofolate + Glycine + H2O <=> Tetrahydrofolate + L-Serine (R00945, EC 2.1.2.1). Catalysed by glycine hydroxymethyltransferase: F8A90_02215, F8A90_13090.
  Hydroxypyruvate => D-Glycerate. D-Glycerate + NAD+ <=> Hydroxypyruvate + NADH + H+ (R01388, EC 1.1.1.29, 1.1.1.81). Catalysed by glycerate dehydrogenase: F8A90_08720; glyoxylate/hydroxypyruvate reductase: F8A90_07785, F8A90_14180.
  Hydroxypyruvate => D-Glycerate. D-Glycerate + NADP+ <=> Hydroxypyruvate + NADPH + H+ (R01392, EC 1.1.1.79, 1.1.1.81). Catalysed by glyoxylate/hydroxypyruvate reductase: F8A90_07785, F8A90_14180.
  Glycine => Ammonia. Glycine + Tetrahydrofolate + NAD+ <=> 5,10-Methylenetetrahydrofolate + Ammonia + CO2 + NADH + H+ (R01221, EC 1.4.1.27). Catalysed by glycine cleavage system P protein (glycine dehydrogenase): gcvP (F8A90_06090); dihydrolipoyl dehydrogenase: lpdA (F8A90_02540), F8A90_06010; glycine cleavage system T protein (aminomethyltransferase): gcvT (F8A90_06105); glycine cleavage system H protein: gcvH (F8A90_06095).
  Formate <=> CO2. Formate + NAD+ <=> H+ + CO2 + NADH (R00519, EC 1.17.1.9). Catalysed by formate dehydrogenase major subunit: F8A90_02150, F8A90_08485; formate dehydrogenase subunit gamma: F8A90_08475; formate dehydrogenase beta subunit: F8A90_02145.
  Glycolaldehyde <=> Glycolate. Glycolaldehyde + NAD+ + H2O <=> Glycolate + NADH + H+ (R01333, EC 1.2.1.21). Catalysed by lactaldehyde dehydrogenase / glycolaldehyde dehydrogenase: aldA (F8A90_06770).
  Glycolate <=> Glyoxylate. Glycolate + NADP+ <=> Glyoxylate + NADPH + H+ (R00465, EC 1.1.1.79). Catalysed by glyoxylate/hydroxypyruvate reductase: F8A90_07785, F8A90_14180.
  Glycolate => Glyoxylate. Glycolate + Acceptor <=> Glyoxylate + Reduced acceptor (R00476, EC 1.1.99.14). Catalysed by glycolate dehydrogenase FAD-linked subunit: glcD; glycolate dehydrogenase FAD-binding subunit: glcE; glycolate dehydrogenase iron-sulfur subunit: glcF.
  Glycolate <=> Glyoxylate. Glycolate + NAD+ <=> Glyoxylate + NADH + H+ (R00717, EC 1.1.1.29). Catalysed by glycerate dehydrogenase: F8A90_08720.
  L-Glutamate => L-Glutamine. ATP + L-Glutamate + Ammonia <=> ADP + Orthophosphate + L-Glutamine (R00253, EC 6.3.1.2). Catalysed by glutamine synthetase: F8A90_03295, F8A90_03305, glnT (F8A90_07505), F8A90_17030.
  D-Glycerate => 2-Phospho-D-glycerate. D-Glycerate + ATP <=> 2-Phospho-D-glycerate + ADP (R08572, EC 2.7.1.165). Catalysed by glycerate 2-kinase: F8A90_11875.
  Acetate => Acetyl-CoA. ATP + Acetate + CoA <=> AMP + Diphosphate + Acetyl-CoA (R00235, EC 6.2.1.1). Catalysed by acetyl-CoA synthetase: F8A90_02750, acs (F8A90_14810).
  4-Hydroxy-2-oxoglutarate <=> Pyruvate + Glyoxylate (R00470, EC 4.1.3.42). Catalysed by 2-dehydro-3-deoxyphosphogluconate aldolase / (4S)-4-hydroxy-2-oxoglutarate aldolase: F8A90_03755.
  N-Formylderivatives => Formate. 10-Formyltetrahydrofolate + H2O <=> Formate + Tetrahydrofolate (R00944, EC 3.5.1.10). Catalysed by formyltetrahydrofolate deformylase: purU (F8A90_02240), purU (F8A90_06620), purU (F8A90_07575), purU (F8A90_11960).

Name of this pathway: Glyoxylate and dicarboxylate metabolism - Cobetia sp. cqz5-12
KEGG pathway cobc00630
Class: Metabolism > Carbohydrate metabolism

## Modules complete in this genome
  Glycine cleavage system (M00621)
